431947.7 (emmamglass/Bacterial_Pathogens_GENRE_Database): genome-scale metabolic model of Porphyromonas gingivalis ATCC 33277
File 431947.7.sbml in the GitHub repository emmamglass/Bacterial_Pathogens_GENRE_Database.

The model has 997 reactions, 1066 metabolites and 678 genes. Metabolites by compartment: cytosol 1017, extracellular 49.
The model file names no subsystems; reactions are grouped by the subsystem or pathway that their identifiers have in BiGG, VMH, KEGG or MetaCyc, so a group may be only a fragment of its pathway.

Subsystems (reactions, genes):
- Reactions with no subsystem: 135, 115
- Purine metabolism: 68, 71
- Pyrimidine metabolism: 66, 60
- Exchange and demand reactions: 50, 0
- Transport: 46, 0
- Porphyrin and chlorophyll metabolism: 41, 39
- Fatty acid biosynthesis: 35, 9
- Aminoacyl-tRNA biosynthesis: 21, 27
- Glycolysis / Gluconeogenesis: 18, 24
- Glycine, serine and threonine metabolism: 18, 20
- Amino sugar and nucleotide sugar metabolism: 18, 20
- Folate biosynthesis: 18, 15
- Arginine and proline metabolism: 17, 15
- Ubiquinone and other terpenoid-quinone biosynthesis: 17, 12
- Nicotinate and nicotinamide metabolism: 16, 17
- Cysteine and methionine metabolism: 16, 18
- Glycerophospholipid metabolism: 15, 10
- One carbon pool by folate: 15, 11
- Valine, leucine and isoleucine degradation: 15, 10
- Lipopolysaccharide biosynthesis: 14, 15
- Galactose metabolism: 13, 10
- Alanine, aspartate and glutamate metabolism: 12, 15
- Terpenoid backbone biosynthesis: 11, 9
- Phenylalanine, tyrosine and tryptophan biosynthesis: 11, 14
- Vitamin B6 metabolism: 11, 7
- Pentose phosphate pathway: 10, 13
- Riboflavin metabolism: 10, 8
- Pantothenate and CoA biosynthesis: 10, 9
- Histidine metabolism: 9, 5
- Drug metabolism - other enzymes: 9, 10
- Thiamine metabolism: 9, 11
- Lysine biosynthesis: 9, 10
- Fructose and mannose metabolism: 8, 11
- Selenocompound metabolism: 8, 22
- Biotin metabolism: 8, 7
- Starch and sucrose metabolism: 7, 10
- Glycerolipid metabolism: 7, 8
- Lysine degradation: 7, 7
- Peptidoglycan biosynthesis: 7, 13
- Streptomycin biosynthesis: 6, 11
- Phenylalanine metabolism: 6, 10
- Methane metabolism: 6, 6
- Butanoate metabolism: 6, 10
- Pyruvate metabolism: 6, 10
- Propanoate metabolism: 5, 6
- Chlorocyclohexane and chlorobenzene degradation: 5, 1
- Glyoxylate and dicarboxylate metabolism: 5, 10
- Fatty Acid Degradation: 5, 5
- Nitrogen metabolism: 5, 10
- Primary bile acid biosynthesis: 5, 1
- Toluene degradation: 4, 2
- Aminobenzoate degradation: 4, 5
- Citrate cycle (TCA cycle): 4, 6
- D-Glutamine and D-glutamate metabolism: 3, 3
- Tyrosine metabolism: 3, 2
- fatty acid beta-oxidation II (peroxisome): 3, 4
- Inositol phosphate metabolism: 3, 3
- beta-Alanine metabolism: 3, 3
- Sphingolipid metabolism: 3, 5
- Monoterpenoid biosynthesis: 3, 1
- Biosynthesis of ansamycins: 3, 2
- Fluorobenzoate degradation: 2, 1
- N-Glycan biosynthesis: 2, 4
- D-Alanine metabolism: 2, 2
- Carbon fixation in photosynthetic organisms: 2, 2
- Benzoate degradation: 2, 2
- Glutathione metabolism: 2, 4
- Tryptophan metabolism: 2, 3
- Butirosin and neomycin biosynthesis: 2, 2
- Lipoic acid metabolism: 2, 1
- Sulfur metabolism: 2, 2
- Taurine and hypotaurine metabolism: 2, 2
- Penicillin and cephalosporin biosynthesis: 2, 2
- lupanine biosynthesis: 2, 0
- pyoverdine I biosynthesis: 2, 0
- Ether lipid metabolism: 1, 1
- Polyketide sugar unit biosynthesis: 1, 1
- superpathway of seleno-compound metabolism: 1, 1
- Kdo transfer to lipid IVA III (Chlamydia): 1, 1
- cyanate degradation: 1, 2
- enterobacterial common antigen biosynthesis: 1, 4
- acetyl-CoA fermentation to butanoate II: 1, 1
- Chloroalkane and chloroalkene degradation: 1, 2
- Styrene degradation: 1, 2
- Zeatin biosynthesis: 1, 2
- lactose degradation II: 1, 3
- Phenylpropanoid biosynthesis: 1, 1
- Ascorbate and aldarate metabolism: 1, 1
- Caprolactam degradation: 1, 1
- pyruvate fermentation to acetate and lactate I: 1, 1
- superpathway of cytosolic glycolysis (plants), pyruvate dehydrogenase and TCA cycle: 1, 1
- molybdenum cofactor biosynthesis: 1, 2
- Glycosphingolipid biosynthesis - ganglio series: 1, 2
- Biosynthesis of unsaturated fatty acids: 1, 2
- Limonene and pinene degradation: 1, 1
- S-methyl-5'-thioadenosine degradation III: 1, 1
- superpathway of (Kdo)2-lipid A biosynthesis: 1, 1
- dTDP-3-acetamido-alpha-D-fucose biosynthesis: 1, 1
- polyacyltrehalose biosynthesis: 1, 0
- L-tyrosine degradation III: 1, 0
- glycolate degradation II: 1, 0
- superpathway of chorismate metabolism: 1, 0
- superpathway of fatty acid biosynthesis II (plant): 1, 0
- Steroid biosynthesis: 1, 0
- lovastatin biosynthesis: 1, 0
- fatty acids biosynthesis (yeast): 1, 0
- L-phenylalanine degradation III: 1, 0
- superpathway of L-arginine, putrescine, and 4-aminobutanoate degradation: 1, 0
- indolmycin biosynthesis: 1, 0
- 6'-dechloromelleolide F biosynthesis: 1, 0
- nitrite-dependent anaerobic methane oxidation: 1, 0
- hydrogen production I: 1, 0
- nitrogen fixation II (flavodoxin): 1, 0

Biomass reaction Biomass Reaction: 0.4 Protein biosynthesis + 0.15 RNA transcription + 0.05 DNA replication + 0.05 Lipid + 0.2 Cofactor Pool + 20 H2O + 20 ATP => Biomass + 20 ADP + 20 Phosphate